# De Novo Triacylglycerol Biosynthesis TG(8:0/22:0/i-12:0) (PW163763)

Organism: Bos taurus
Category: Metabolic
Propagated by homology from PW038246

## Summary
A triglyceride (TG, triacylglycerol, TAG, or triacylglyceride) is an ester derived from glycerol and three fatty acids. Triglycerides are the main constituents of body fat in humans and other animals, as well as vegetable fat. They are also present in the blood to enable the bidirectional transference of adipose fat and blood glucose from the liver, and are a major component of human skin oils. (Wikipedia) De novo biosynthesis of triglycerides is also known as the phosphatidic acid pathway, and it is mainly associated with the liver and adipose tissue. All membrane-localized enzymes are coloured dark green in the image. First, dihydroxyacetone phosphate (or glycerone phosphate) from glycolysis is used by the cytosolic enzyme glycerol-3-phosphate dehydrogenase [NAD(+)] to synthesize sn-glycerol 3-phosphate. Second, the mitochondrial outer membrane enzyme glycerol-3-phosphate acyltransferase esterifies an acyl-group to the sn-1 position of sn-glycerol 3-phosphate to form 1-acyl-sn-glycerol 3-phosphate (lysophosphatidic acid or LPA). The next three steps are localized to the endoplasmic reticulum membrane. The enzyme 1-acyl-sn-glycerol-3-phosphate acyltransferase converts LPA into phosphatidic acid (1,2-diacyl-sn-glycerol 3-phosphate) by esterifying an acyl-group to the sn-2 position of the glycerol backbone. Next, magnesium-dependent phosphatidate phosphatase catalyzes the conversion of phosphatidic acid into diacylglycerol. Last, the enzyme diacylglycerol O-acyltransferase synthesizes triacylglycerol from diacylglycerol and a fatty acyl-CoA.

## Proteins
Glycerol-3-phosphate dehydrogenase [NAD(+)], cytoplasmic (GPD1, Q5EA88)

## Metabolites
Coenzyme A; DG(8:0/22:0/0:0); Dihydroxyacetone phosphate; Docosanoyl-CoA; Glycerol 3-phosphate; Hydrogen Ion; Isododecanoyl-CoA; LysoPA(8:0/0:0); NAD; NADH; Octanoyl-CoA; PA(8:0/22:0); Phosphate; TG(8:0/22:0/i-12:0); Water

## Reactions among these elements
1. Dihydroxyacetone phosphate + NADH => Glycerol 3-phosphate + NAD; catalysed by Glycerol-3-phosphate dehydrogenase [NAD(+)], cytoplasmic (GPD1)
2. Octanoyl-CoA + Glycerol 3-phosphate => Coenzyme A + LysoPA(8:0/0:0); catalysed by Glycerol-3-phosphate acyltransferase (GNPAT)
3. LysoPA(8:0/0:0) + Docosanoyl-CoA => Coenzyme A + PA(8:0/22:0); catalysed by 1-Acyl-sn-glycerol-3-phosphate acyltransferase
4. PA(8:0/22:0) + Water => DG(8:0/22:0/0:0) + Phosphate; catalysed by Phosphatidate phosphatase
5. DG(8:0/22:0/0:0) + Isododecanoyl-CoA => TG(8:0/22:0/i-12:0) + Coenzyme A; catalysed by Diacylglycerol O-acyltransferase